One subsystem of Lactobacillus sp. HMSC073D04 (Tjmoutinho/Lactobacillus), a genome-scale metabolic model of Lactobacillus sp. HMSC073D04: 52 reactions and 39 genes.
The model file names no subsystems; reactions are grouped by the subsystem or pathway that their identifiers have in BiGG, VMH, KEGG or MetaCyc, so a group may be only a fragment of its pathway.

- H2O + ATP → ADP + Phosphate + H+ in the cytosol. ATP phosphohydrolase (protein-secreting) (EC 3.6.1.15, 3.6.1.3, 3.6.1.5), encoded by 1739528_._3_._peg_._1189 or 1739528_._3_._peg_._1566.
- H2O + Guanosine 3',5'-bis(diphosphate) → PPi + GDP in the cytosol. guanosine-3',5'-bis(diphosphate) 3'-diphosphohydrolase (EC 3.1.7.2), encoded by 1739528_._3_._peg_._1787.
- ATP + AMP + H+ ⇌ 2 ADP in the cytosol. ATP:AMP phosphotransferase (EC 2.7.4.3), encoded by 1739528_._3_._peg_._1322.
- GTP + trdrd → H2O + dGTP + trdox in the cytosol. 2'-Deoxyguanosine 5'-triphosphate:oxydized-thioredoxin 2'-oxidoreductase (EC 1.17.4.2), encoded by 1739528_._3_._peg_._2206.
- ATP + dGDP ⇌ ADP + dGTP in the cytosol. ATP:dGDP phosphotransferase (EC 2.7.4.6), encoded by 1739528_._3_._peg_._2920.
- ATP + Deoxyguanosine ⇌ ADP + H+ + dGMP in the cytosol. ATP:deoxyguanosine 5'-phosphotransferase (EC 2.7.1.113), encoded by (1739528_._3_._peg_._2447 and 1739528_._3_._peg_._2447) or 1739528_._3_._peg_._2447.
- ATP + H+ + dGMP ⇌ ADP + dGDP in the cytosol. ATP:(d)GMP phosphotransferase (EC 2.7.4.12, 2.7.4.8), encoded by 1739528_._3_._peg_._1876 or 1739528_._3_._peg_._1876.
- H2O + L-Glutamine + PRPP → PPi + L-Glutamate + H+ + 5-Phosphoribosylamine in the cytosol. 5-phosphoribosylamine:diphosphate phospho-alpha-D-ribosyltransferase (glutamate-amidating) (EC 2.4.2.14), encoded by 1739528_._3_._peg_._1708 or 1739528_._3_._peg_._363.
- ATP + Glycine + 5-Phosphoribosylamine → ADP + Phosphate + H+ + GAR in the cytosol. 5-Phospho-D-ribosylamine:glycine ligase (ADP-forming) (EC 6.3.4.13), encoded by 1739528_._3_._peg_._2012.
- 10-Formyltetrahydrofolate + GAR ⇌ H+ + Tetrahydrofolate + N-Formyl-GAR in the cytosol. 10-Formyltetrahydrofolate:5'-phosphoribosylglycinamide formyltransferase (EC 2.1.2.2), encoded by 1739528_._3_._peg_._1710 or 1739528_._3_._peg_._1710.
- 10-Formyltetrahydrofolate + AICAR ⇌ Tetrahydrofolate + FAICAR in the cytosol. 10-Formyltetrahydrofolate:5'-phosphoribosyl-5-amino-4-imidazolecarboxamide formyltransferase (EC 2.1.2.3), encoded by 1739528_._3_._peg_._1711 and 1739528_._3_._peg_._1711.
- H2O + IMP ⇌ FAICAR in the cytosol. IMP 1,2-hydrolase (decyclizing) (EC 2.1.2.3, 3.5.4.10), encoded by 1739528_._3_._peg_._1711 and 1739528_._3_._peg_._1711.
- H2O + ATP + L-Glutamine + N-Formyl-GAR → ADP + Phosphate + L-Glutamate + H+ + 5'-Phosphoribosylformylglycinamidine in the cytosol. 5'-Phosphoribosylformylglycinamide:L-glutamine amido-ligase (ADP-forming) (EC 6.3.5.3), encoded by 1739528_._3_._peg_._1705 and 1739528_._3_._peg_._1706 and 1739528_._3_._peg_._1707.
- ATP + 5'-Phosphoribosylformylglycinamidine ⇌ ADP + Phosphate + H+ + AIR in the cytosol. 2-(Formamido)-N1-(5-phosphoribosyl)acetamidine cyclo-ligase (ADP-forming) (EC 6.3.3.1), encoded by 1739528_._3_._peg_._1709 or 1739528_._3_._peg_._1709.
- ATP + GDP ⇌ ADP + GTP in the cytosol. ATP:GDP phosphotransferase (EC 2.7.4.6), encoded by 1739528_._3_._peg_._2920.
- Phosphate + Guanosine ⇌ Guanine + Ribose 1-phosphate in the cytosol. guanosine:phosphate alpha-D-ribosyltransferase (EC 2.4.2.1, 2.4.2.15), encoded by 1739528_._3_._peg_._71.
- PRPP + Guanine → PPi + H+ + GMP in the cytosol. GMP:diphosphate 5-phospho-alpha-D-ribosyltransferase (EC 2.4.2.22, 2.4.2.7, 2.4.2.8), encoded by 1739528_._3_._peg_._1670.
- NADPH + 2 H+ + GMP → NADP + NH3 + IMP in the cytosol. inosine-5'-phosphate:NADP+ oxidoreductase (aminating) (EC 1.6.6.8, 1.7.1.7), encoded by 1739528_._3_._peg_._1077.
- GTP + L-Aspartate + IMP → Phosphate + GDP + 2 H+ + Adenylosuccinate in the cytosol. IMP:L-aspartate ligase (GDP-forming) (EC 6.3.4.4), encoded by 1739528_._3_._peg_._2198.
- Adenylosuccinate ⇌ AMP + Fumarate in the cytosol. N6-(1,2-dicarboxyethyl)AMP AMP-lyase (fumarate-forming) (EC 4.3.2.2), encoded by 1739528_._3_._peg_._214 or 1739528_._3_._peg_._214.
- SAICAR ⇌ H+ + Fumarate + AICAR in the cytosol. 1-(5'-Phosphoribosyl)-5-amino-4-(N-succinocarboxamide)-imidazole AMP-lyase (EC 4.3.2.2), encoded by 1739528_._3_._peg_._214 or 1739528_._3_._peg_._214.
- H2O + NAD + IMP ⇌ NADH + H+ + XMP in the cytosol. IMP:NAD+ oxidoreductase (EC 1.1.1.205), encoded by 1739528_._3_._peg_._2307.
- ATP + H+ + GMP ⇌ ADP + GDP in the cytosol. ATP:GMP phosphotransferase (EC 2.7.4.8), encoded by 1739528_._3_._peg_._1876 or 1739528_._3_._peg_._1876.
- Phosphate + Deoxyguanosine ⇌ Guanine + deoxyribose-1-phosphate in the cytosol. Deoxyguanosine:orthophosphate ribosyltransferase (EC 2.4.2.1, 2.4.2.4), encoded by 1739528_._3_._peg_._71.
- H2O + H+ + Guanine → NH3 + XAN in the cytosol. Guanine aminohydrolase (EC 3.5.4.3), encoded by 1739528_._3_._peg_._2368 or 1739528_._3_._peg_._582.
- PRPP + XAN → PPi + H+ + XMP in the cytosol. XMP:pyrophosphate phosphoribosyltransferase (EC 2.4.2.22, 2.4.2.8), encoded by 1739528_._3_._peg_._1670 or 1739528_._3_._peg_._217.
- Phosphate + Xanthosine ⇌ XAN + Ribose 1-phosphate in the cytosol. Xanthosine:orthophosphate ribosyltransferase (EC 2.4.2.-, 2.4.2.1), encoded by 1739528_._3_._peg_._71.
- Phosphate + Inosine ⇌ HYXN + Ribose 1-phosphate in the cytosol. inosine:phosphate alpha-D-ribosyltransferase (EC 2.4.2.1, 2.4.2.15), encoded by 1739528_._3_._peg_._71.
- PRPP + HYXN → PPi + H+ + IMP in the cytosol. IMP:diphosphate phospho-D-ribosyltransferase (EC 2.4.2.8), encoded by 1739528_._3_._peg_._1670.
- Phosphate + Deoxyinosine ⇌ HYXN + deoxyribose-1-phosphate in the cytosol. Deoxyinosine:orthophosphate ribosyltransferase (EC 2.4.2.1, 2.4.2.4), encoded by 1739528_._3_._peg_._71.
- Phosphate + Deoxyadenosine ⇌ Adenine + deoxyribose-1-phosphate in the cytosol. Deoxyadenosine:orthophosphate ribosyltransferase (EC 2.4.2.1), encoded by 1739528_._3_._peg_._71.
- PRPP + Adenine → PPi + AMP + H+ in the cytosol. AMP:diphosphate phospho-D-ribosyltransferase (EC 2.4.2.7, 2.4.2.8), encoded by 1739528_._3_._peg_._1803.
- Phosphate + Adenosine ⇌ Adenine + Ribose 1-phosphate in the cytosol. Adenosine:phosphate alpha-D-ribosyltransferase (EC 2.4.2.1), encoded by 1739528_._3_._peg_._71.
- Phosphate + Urate-3-ribonucleoside ⇌ Urate + Ribose 1-phosphate in the cytosol. urate-3-ribonucleoside:phosphate D-ribosyltransferase (EC 2.4.2.16), encoded by 1739528_._3_._peg_._583.
- ATP + L-Aspartate + 5'-Phosphoribosyl-4-carboxy-5-aminoimidazole → ADP + Phosphate + H+ + SAICAR in the cytosol. 1-(5-Phosphoribosyl)-5-amino-4-carboxyimidazole:L-aspartate ligase (ADP-forming) (EC 6.3.2.6), encoded by 1739528_._3_._peg_._1704 or 1739528_._3_._peg_._1709.
- ATP + IDP ⇌ ADP + ITP in the cytosol. ATP:IDP phosphotransferase (EC 2.7.4.6), encoded by 1739528_._3_._peg_._2920.
- H2O + ADPribose → AMP + 2 H+ + ribose-5-phosphate in the cytosol. ADPribose ribophosphohydrolase (EC 3.6.1.-, 3.6.1.13, 3.6.1.21), encoded by 1739528_._3_._peg_._2523 or 1739528_._3_._peg_._2670.
- ATP + Deoxyadenosine ⇌ ADP + H+ + dAMP in the cytosol. ATP:deoxyadenosine 5'-phosphotransferase (EC 2.7.1.76), encoded by 1739528_._3_._peg_._2447 and 1739528_._3_._peg_._2447.
- ATP + H+ + dAMP ⇌ ADP + dADP in the cytosol. ATP:dAMP phosphotransferase (EC 2.7.4.11, 2.7.4.3), encoded by 1739528_._3_._peg_._1322.
- ATP + dADP ⇌ ADP + dATP in the cytosol. ATP:dADP phosphotransferase (EC 2.7.4.6), encoded by 1739528_._3_._peg_._2920.
- ADP + trdrd → H2O + dADP + trdox in the cytosol. 2'-Deoxyadenosine 5'-diphosphate:oxidized-thioredoxin 2'-oxidoreductase (EC 1.17.4.1), encoded by 1739528_._3_._peg_._1720 and 1739528_._3_._peg_._1721 and 1739528_._3_._peg_._2930.
- ATP + GTP ⇌ AMP + 2 H+ + Guanosine 5'-triphosphate,3'-diphosphate in the cytosol. ATP:GTP 3'-diphosphotransferase (EC 2.7.6.5), encoded by 1739528_._3_._peg_._1787 or 1739528_._3_._peg_._1086.
- ATP → PPi + H+ + cAMP in the cytosol. ATP diphosphate-lyase (cyclizing; 3',5'-cyclic-AMP-forming) (EC 4.6.1.1), encoded by 1739528_._3_._peg_._1087 or 1739528_._3_._peg_._1087.
- H2O + 2',3'-Cyclic AMP → H+ + 3'-AMP in the cytosol. 2',3'-Cyclic AMP 3'-nucleotidohydrolase (EC 3.1.4.16), encoded by 1739528_._3_._peg_._2592.
- H2O + 2',3'-Cyclic GMP → H+ + Gp in the cytosol. 2',3'-Cyclic GMP 3'-nucleotidohydrolase (EC 3.1.4.16), encoded by 1739528_._3_._peg_._2592.
- ATP + Adenosine ⇌ ADP + AMP + H+ in the cytosol. ATP:adenosine 5'-phosphotransferase (EC 2.7.1.20, 2.7.1.74), encoded by 1739528_._3_._peg_._1962.
- GDP + trdrd → H2O + dGDP + trdox in the cytosol. 2'-Deoxyguanosine 5'-diphosphate:oxidized-thioredoxin 2'-oxidoreductase (EC 1.17.4.1), encoded by 1739528_._3_._peg_._1720 and 1739528_._3_._peg_._1721 and 1739528_._3_._peg_._2930.
- H2O + 5-Hydroxyisourate → H+ + 5-Hydroxy-2-oxo-4-ureido-2,5-dihydro-1H-imidazole-5-carboxylate in the cytosol. 5-Hydroxyisourate amidohydrolase (EC 3.5.2.17), encoded by 1739528_._3_._peg_._2682.
- 5-Hydroxy-2-oxo-4-ureido-2,5-dihydro-1H-imidazole-5-carboxylate → CO2 + (R)-Allantoin in the cytosol. rxn04457, no gene assigned.
- H2O + H+ + Deoxyadenosine → NH3 + Deoxyinosine in the cytosol. Deoxyadenosine aminohydrolase (EC 3.5.4.4), encoded by 1739528_._3_._peg_._582.
- H2O + H+ + Adenosine → NH3 + Inosine in the cytosol. Adenosine aminohydrolase (EC 3.5.4.4), encoded by 1739528_._3_._peg_._582.
- ATP + trdrd → H2O + dATP + trdox in the cytosol. 2'-Deoxyadenosine 5'-triphosphate:oxydized-thioredoxin 2'-oxidoreductase (EC 1.17.4.2), encoded by 1739528_._3_._peg_._2206.

Subsystem: Purine metabolism